A KEGG organism pathway
Organism: Rhizobium etli CIAT 652 (Prokaryotes > Bacteria > Alphaproteobacteria > Rhizobium)
The steps and any description are KEGG's general ones. This genome's genes are matched to them by orthology.

Reactions:
- Succinate + Quinone => Fumarate + Hydroquinone. Quinone + Succinate <=> Hydroquinone + Fumarate (R02164, EC 1.3.5.1). Catalysed by succinate dehydrogenase flavoprotein subunit: sdhA (RHECIAT_CH0004179); succinate dehydrogenase iron-sulfur subunit: sdhB (RHECIAT_CH0004178); succinate dehydrogenase cytochrome b subunit: sdhC (RHECIAT_CH0004181); succinate dehydrogenase membrane anchor subunit: sdhD (RHECIAT_CH0004180).
- Ubiquinone + NADH + H+ => Ubiquinol + NAD+. Ubiquinone + NADH + H+ + 4 H+ <=> Ubiquinol + NAD+ + 4 H+ (R11945, EC 7.1.1.2). Catalysed by NADH-quinone oxidoreductase subunit A: nuoA1 (RHECIAT_CH0001675), nuoA2 (RHECIAT_CH0003632); NADH-quinone oxidoreductase subunit B: nuoB1 (RHECIAT_CH0001676), nuoB2 (RHECIAT_CH0003633); NADH-quinone oxidoreductase subunit C: nuoC1 (RHECIAT_CH0001677), nuoC2 (RHECIAT_CH0003634); NADH-quinone oxidoreductase subunit D: nuoD1 (RHECIAT_CH0001678), nuoD2 (RHECIAT_CH0003635); NADH-quinone oxidoreductase subunit E: nuoE1 (RHECIAT_CH0001680), RHECIAT_CH0001682, nuoE2 (RHECIAT_CH0003636); NADH-quinone oxidoreductase subunit F: nuoF2 (RHECIAT_CH0003637), nuoF1 (RHECIAT_CH0001681); NADH-quinone oxidoreductase subunit G: nuoG1 (RHECIAT_CH0001683), nuoG2 (RHECIAT_CH0003638); NADH-quinone oxidoreductase subunit H: nuoH1 (RHECIAT_CH0001684), nuoH2 (RHECIAT_CH0003641); NADH-quinone oxidoreductase subunit I: nuoI (RHECIAT_CH0001685), RHECIAT_CH0003640; NADH-quinone oxidoreductase subunit J: nuoJ (RHECIAT_CH0001686), RHECIAT_CH0003625; NADH-quinone oxidoreductase subunit K: nuoK1 (RHECIAT_CH0001687), nuoK2 (RHECIAT_CH0003626); NADH-quinone oxidoreductase subunit L: nuoL (RHECIAT_CH0001688); NADH-quinone oxidoreductase subunit M: nuoM1 (RHECIAT_CH0001689), nuoM3 (RHECIAT_CH0003630); NADH-quinone oxidoreductase subunit N: nuoN1 (RHECIAT_CH0001690), nuoN2 (RHECIAT_CH0003631).

Other genes on the map:
- RHECIAT_PB0000026: putative FAD-dependent pyridine nucleotide-disulphide oxidoreductase protein [K03885; EC 1.6.5.9]
- ndhch (RHECIAT_CH0002900): NADH dehydrogenase protein [K03885; EC 1.6.5.9]
- ndhb (RHECIAT_PB0000149): NADH dehydrogenase protein [K03885; EC 1.6.5.9]
- fbcF (RHECIAT_CH0003197): ubiquinol-cytochrome c reductase protein, iron-sulfur subunit [K00411; EC 7.1.1.8]
- fbcB (RHECIAT_CH0003196): ubiquinol-cytochrome c reductase protein, cytochrome b subunit [K00412]
- fbcC (RHECIAT_CH0003195): ubiquinol-cytochrome c reductase protein, cytochrome c1 subunit [K00413]
- ctaB (RHECIAT_CH0001049): protoheme IX farnesyltransferase protein [K02257; EC 2.5.1.141]
- cyoD (RHECIAT_PA0000027): cytochrome O ubiquinol oxidase protein, subunit IV [K02300]
- RHECIAT_CH0002742: hypothetical conserved membrane protein [K02277; EC 7.1.1.9]
- coxP (RHECIAT_CH0002743): cytochrome c oxidase protein, subunit III [K02276; EC 7.1.1.9]
- coxO (RHECIAT_CH0002744): cytochrome c oxidase protein, subunit III [K02276; EC 7.1.1.9]
- ctaE (RHECIAT_CH0001052): cytochrome c oxidase protein, subunit III [K02276; EC 7.1.1.9]
- ctaD (RHECIAT_CH0001048): cytochrome c oxidase protein, subunit I [K02274; EC 7.1.1.9]
- coxN (RHECIAT_CH0002745): cytochrome c oxidase protein, subunit I [K02274; EC 7.1.1.9]
- RHECIAT_PC0000284: probable cytochrome c oxidase protein, subunit I [K15408; EC 7.1.1.9]
- ctaC (RHECIAT_CH0001047): cytochrome c oxidase protein, subunit II [K02275; EC 7.1.1.9]
- coxM (RHECIAT_CH0002746): cytochrome c oxidase protein, subunit II [K02275; EC 7.1.1.9]
- RHECIAT_PC0000283: probable cytochrome c oxidase protein, subunit II [K02275; EC 7.1.1.9]
- ctaG (RHECIAT_CH0001051): cytochrome c oxidase assembly protein [K02258]
- RHECIAT_CH0001634: probable cytochrome c oxidase protein [K02259; EC 1.17.99.9]
- fixN (RHECIAT_PB0000331): cytochrome C oxidase protein, FixN chain [K00404; EC 7.1.1.9]
- fixO (RHECIAT_PB0000330): cytochrome c oxidase protein, FixO chain [K00405]
- fixQ (RHECIAT_PB0000329): cytochrome c oxidase protein, FixQ chain [K00407]
- fixP (RHECIAT_PB0000328): cytochrome c oxidase protein, FixP chain (cbb3-type subunit III) [K00406]
- cyoC (RHECIAT_PA0000028): cytochrome O ubiquinol oxidase protein, subunit III [K02299]
- cyoB (RHECIAT_PA0000029): cytochrome O ubiquinol oxidase protein, subunit I [K02298; EC 7.1.1.3]
- cyoA (RHECIAT_PA0000030): cytochrome O ubiquinol oxidase protein, subunit II [K02297; EC 7.1.1.3]
- cydA (RHECIAT_PC0000175): cytochrome bd ubiquinol oxidase protein, subunit I [K00425; EC 7.1.1.7]
- cydB (RHECIAT_PC0000174): cytochrome bd ubiquinol oxidase protein, subunit II [K00426; EC 7.1.1.7]
- RHECIAT_CH0002747: probable cytochrome c protein [K08738]
- cycM (RHECIAT_CH0000171): cytochrome c protein [K08738]
- RHECIAT_PC0000287: putative cytochrome c protein, class I [K08738]
- atpA (RHECIAT_CH0004153): H(+)-transporting ATP synthase protein, alpha subunit [K02111; EC 7.1.2.2, 7.2.2.1]
- atpD (RHECIAT_CH0004151): H(+)-transporting ATP synthase protein, beta subunit [K02112; EC 7.1.2.2, 7.2.2.1]
- atpG (RHECIAT_CH0004152): H(+)-transporting ATP synthase protein, gamma subunit [K02115]
- atpH (RHECIAT_CH0004154): H(+)-transporting ATP synthase protein, delta subunit [K02113]
- atpC (RHECIAT_CH0004150): ATP synthase protein, epsilon subunit [K02114]
- atpB (RHECIAT_CH0000954): ATP synthase protein, subunit A [K02108]
- atpF1 (RHECIAT_CH0000956): ATP synthase protein, subunit B' [K02109]
- atpF2 (RHECIAT_CH0000957): ATP synthase protein, subunit B [K02109]
- atpE (RHECIAT_CH0000955): ATP synthase protein, subunit C [K02110]
- ppa (RHECIAT_CH0004197): pyrophosphate phospho-hydrolase protein [K01507; EC 3.6.1.1]
- ppk (RHECIAT_CH0001559): polyphosphate kinase protein [K00937; EC 2.7.4.1]
- RHECIAT_CH0000581: putative polyphosphate kinase protein [K22468; EC 2.7.4.34]
- RHECIAT_CH0000114: putative polyphosphate kinase protein [K22468; EC 2.7.4.34]

This pathway is Oxidative phosphorylation - Rhizobium etli CIAT 652.
KEGG pathway rec00190
Class: Metabolism > Energy metabolism

Modules complete in this genome:
- Cytochrome c oxidase, cbb3-type (M00156)
- NADH:quinone oxidoreductase, prokaryotes (M00144)
- Succinate dehydrogenase, prokaryotes (M00149)
- Cytochrome bc1 complex respiratory unit (M00151)
- Cytochrome c oxidase, prokaryotes (M00155)
- Cytochrome o ubiquinol oxidase (M00417)
- F-type ATPase, prokaryotes and chloroplasts (M00157)
